One subsystem of UTI89 (PaulineGHG/aucomana), a genome-scale metabolic model of an organism or community that the file does not name: 11 reactions and 27 genes.

1. enolase
   2-phospho-D-glycerate <-> H2O + phosphoenolpyruvate  (cytosol)
   Genes: (UTI89_C1768) or (UTI89_C3148) or (UTI89_C4552)

2. pyruvate kinase I
   H+ + phosphoenolpyruvate + ADP -> pyruvate + ATP  (cytosol)
   Genes: (UTI89_C2058) or (UTI89_C1868)

3. 2,3-bisphosphoglycerate-independent phosphoglycerate mutase
   2-phospho-D-glycerate <-> 3-phospho-D-glycerate  (cytosol)
   Genes: (UTI89_C4157) or (UTI89_C0752) or (UTI89_C5168)

4. phosphoglycerate kinase
   3-phospho-D-glycerate + ATP <-> 3-phospho-D-glyceroyl phosphate + ADP  (cytosol)
   Genes: UTI89_C3309

5. glyceraldehyde-3-phosphate dehydrogenase A
   D-glyceraldehyde 3-phosphate + phosphate + NAD+ <-> H+ + 3-phospho-D-glyceroyl phosphate + NADH  (cytosol)
   Genes: (UTI89_C1638) or (UTI89_C1975)

6. probable phosphoglycerate mutase 2
   2-phospho-D-glycerate <-> 3-phospho-D-glycerate  (cytosol)
   Genes: (UTI89_C4157) or (UTI89_C0752) or (UTI89_C5168)

7. putative NAGC-like transcriptional regulator
   D-glucopyranose + ATP -> D-glucopyranose 6-phosphate + ADP + H+  (cytosol)
   Genes: (UTI89_C1781) or (UTI89_C1247) or (UTI89_C2720) or (UTI89_C0670) or (UTI89_C1393) or (UTI89_C1392) or (UTI89_C3652)

8. glucose-6-phosphate isomerase
   D-glucopyranose 6-phosphate <-> β-D-fructofuranose 6-phosphate  (cytosol)
   Genes: UTI89_C4593

9. 6-phosphofructokinase II
   ATP + β-D-fructofuranose 6-phosphate -> H+ + ADP + β-D-fructose 1,6-bisphosphate  (cytosol)
   Genes: (UTI89_C1916) or (UTI89_C4499)

10. hypothetical protein
   β-D-fructose 1,6-bisphosphate <-> glycerone phosphate + D-glyceraldehyde 3-phosphate  (cytosol)
   Genes: (UTI89_C3308) or (UTI89_C2371) or (UTI89_C1969) or (UTI89_C4005) or (UTI89_C4203)

11. triosephosphate isomerase
   D-glyceraldehyde 3-phosphate <-> glycerone phosphate  (cytosol)
   Genes: UTI89_C4503

Subsystem: glycolysis III (from glucose)